heterolactic fermentation in Lactiplantibacillus plantarum WCFS1
Subsystem of LPL_RA10 (Devlin-Moyer/macaw), a genome-scale metabolic model of Lactiplantibacillus plantarum WCFS1. It holds 16 reactions and 23 genes.

- D-ribulose 5-phosphate <-> D-xylulose 5-phosphate in the system. ribulose phosphate 3-epimerase;ribulose-phosphate 3-epimerase;pentose-5-phosphate 3-epimerase (EC 5.1.3.1), encoded by lp_1621.
- phosphate + D-xylulose 5-phosphate -> acetyl phosphate + D-glyceraldehyde 3-phosphate + H2O in the system. D-xylulose-5-phosphate D-glyceraldehyde-3-phosphate-lyase (adding phosphate acetyl-phosphate-forming);D-xylulose 5-phosphate phosphoketolase;xylulose-5-phosphate phosphoketolase (EC 4.1.2.9), encoded by lp_2659 or lp_3551.
- acetyl-CoA + phosphate <-> acetyl phosphate + CoA in the system. phosphotransacetylase;phosphate acetyltransferase (EC 2.3.1.8), encoded by lp_0807.
- D-glyceraldehyde 3-phosphate + NAD+ + phosphate <-> 3-phospho-D-glyceroyl-phosphate + NADH + H+ in the system. glyceraldehyde-3-phosphate dehydrogenase;glyceraldehyde 3-phosphate dehydrogenase;NAD+-dependent glyceraldehyde-3-phosphate dehydrogenase;NAD-dependent glyceraldehyde-3-phosphate dehydrogenase (EC 1.2.1.12), encoded by lp_0789.
- ATP + 3-phospho-D-glycerate <-> ADP + 3-phospho-D-glyceroyl-phosphate in the system. phosphoglycerate kinase;3-phosphoglycerate kinase (EC 2.7.2.3), encoded by lp_0790.
- 2-phospho-D-glycerate <-> phosphoenolpyruvate + H2O in the system. enolase;phosphoglycerate enolase;phosphopyruvate hydratase (EC 4.2.1.11), encoded by lp_0792 or lp_1920.
- ADP + phosphoenolpyruvate + H+ -> ATP + pyruvate in the system. pyruvate kinase (EC 2.7.1.40), encoded by lp_1897.
- (S)-lactate + NAD+ <-> NADH + H+ + pyruvate in the system. L-lactate dehydrogenase (EC 1.1.1.27), encoded by lp_0537 or lp_1101 or lp_1245 or lp_2349.
- NADH + H+ + pyruvate -> (R)-lactate + NAD+ in the system. D-lactate dehydrogenase (EC 1.1.1.28), encoded by lp_0874 or lp_2057.
- ATP + D-Glucose -> ADP + D-glucose-6-phosphate + H+ in the system. alpha-D-glucopyranose 6-kinase;ATP:D-glucose 6-phosphotransferase;glucokinase;hexokinase (EC 2.7.1.1, 2.7.1.2), encoded by lp_1573.
- D-glucose-6-phosphate <-> beta-D-fructofuranose 6-phosphate in the system. phosphoglucose isomerase;glucose-6-phosphate isomerase;Glucose-6-phosphate isomerase;glucose 6-phosphate isomerase;phosphohexose isomerase (EC 5.3.1.9), encoded by lp_2502.
- D-glucose-6-phosphate + NADP+ -> 6-phospho D-glucono-1,5-lactone + NADPH + H+ in the system. glucose-6-phosphate dehydrogenase;glucose-6-phosphate 1-dehydrogenase;NADP+-dependent glucose-6-phosphate dehydrogenase (EC 1.1.1.49), encoded by lp_2681.
- ATP + beta-D-fructofuranose -> ADP + beta-D-fructofuranose 6-phosphate + H+ in the system. manno(fructo)kinase;fructokinase;ATP:D-fructose 6-phosphotransferase (EC 2.7.1.4), encoded by lp_0184 or lp_3637.
- 2-phospho-D-glycerate <-> 3-phospho-D-glycerate in the system. 2,3-bisphosphoglycerate-dependent phosphoglycerate mutase (EC 5.4.2.11), encoded by lp_0597 or lp_3170.
- ethanol + NAD+ <-> acetaldehyde + NADH + H+ in the system. alcohol dehydrogenase;ethanol dehydrogenase;NAD-dependent alcohol dehydrogenase;ethanol:NAD+ oxidoreductase (EC 1.1.1.1), encoded by lp_3662.
- acetaldehyde + CoA + NAD+ <-> acetyl-CoA + NADH + H+ in the system. acetaldehyde dehydrogenase;acetaldehyde dehydrogenase (acetylating);acylating aldehyde dehydrogenase;acetaldehyde dehydrogenase (acylating) (EC 1.2.1.10), encoded by lp_3662.